One subsystem of reduced_model_S8 (LewisLabUCSD/iCHO3K), a genome-scale metabolic model of an organism or community that the file does not name: 9 reactions and 17 genes.

reaction | equation | compartment | EC | gene rule | PMID
3-hydroxypropionate dehydrogenase | nicotinamide adenine dinucleotide + 3-hydroxypropanoate -> proton + nicotinamide adenine dinucleotide - reduced + malonate semialdehyde | mitochondrion | 1.1.1.59 | - | -
methylmalonate-semialdehyde dehydrogenase (malonic semialdehyde), mitochondrial | coenzyme a + nicotinamide adenine dinucleotide + malonate semialdehyde -> acetyl-coa + nicotinamide adenine dinucleotide - reduced + co2 | mitochondrion | 1.2.1, 1.2.1.18, 1.2.1.27 | Aldh6a1 | -
2-Hydroxybutyrate:NAD+ oxidoreductase | nicotinamide adenine dinucleotide + 2 hydroxybutyrate c4h7o3 <-> proton + nicotinamide adenine dinucleotide - reduced + 2-oxobutanoate | cytosol | 1.1.1.27 | Ldha or Ldhb or Uevld or Ldhd or LOC100770821 or LOC100751672 | -
Acetoacetyl-CoA:acetate CoA-transferase | atp c10h12n5o13p3 + coenzyme a + acetoacetate -> amp c10h12n5o7p + diphosphate + acetoacetyl-coa | cytosol | 6.2.1.16 | Aacs | -
acetate-CoA ligase (ADP-forming) | atp c10h12n5o13p3 + coenzyme a + propionate (n-c3:0) -> phosphate + adp c10h12n5o10p2 + propanoyl-coa | cytosol | 6.2.1.13 | Acss2 | -
acetyl-CoA synthase (propionate) | atp c10h12n5o13p3 + coenzyme a + propionate (n-c3:0) -> amp c10h12n5o7p + diphosphate + propanoyl-coa | cytosol | 6.2.1.17 | Aacs or Acss2 | -
Acetoacetate decarboxylation (irreversible), mitochondrial | proton + acetoacetate -> co2 + Acetone | mitochondrion | 4.1.1.4 | - | -
EC:1.2.7.2 | coenzyme a + nicotinamide adenine dinucleotide + 2-oxobutanoate <-> nicotinamide adenine dinucleotide - reduced + co2 + propanoyl-coa | mitochondrion | - | Bckdha and Bckdhb and Dld and LOC100759869 | -
Propanoyl-CoA:FAD 2,3-oxidoreductase, mitochondrial | flavin adenine dinucleotide oxidized + propanoyl-coa -> flavin adenine dinucleotide reduced + acryloyl-coa(4-) | mitochondrion | 1.3.8.7 | Acad8 or Acad9 or Acads or Acadsb | -

Genes: Ldha, Ldhb, Uevld, Ldhd, LOC100770821, LOC100751672, Aacs, Acss2, Aldh6a1, Acad8, Acad9, Acads, Acadsb, Bckdha, Bckdhb, Dld, LOC100759869

Subsystem: PROPANOATE METABOLISM